One subsystem of AGORA2 Bacillus cereus BAG5O 1, a genome-scale metabolic model of Bacillus cereus BAG5O 1, version 2.01: 24 reactions and 53 genes.

1. aldehyde dehydrogenase (aminoacetaldehyde, nad[c]), EC 1.2.1.3
   Aminoacetaldehyde + H2O + NAD+ <-> Glycine + 2 H+ + NADH  (cytosol)
   Genes: IEC_RS02620 or WP_000716471.1 or WP_000227308.1 or WP_000028366.1 or IEC_RS13175 or IEC_RS01115

2. (R)-Acetoin racemase
   (R)-Acetoin <-> (S)-Acetoin  (cytosol)
   Genes: WP_000589965.1 or IEC_RS14830

3. 2-Oxogluterate synthase, EC 1.2.4.2, 1.8.1.4, 2.3.1.61
   CO2 + NADH + Succinyl-CoA -> 2-Oxoglutarate + CoA + NAD+  (cytosol)
   Genes: IEC_RS02495 or IEC_RS02490

4. alcohol dehydrogenase (glycerol), EC 1.1.1.1
   D-Glyceraldehyde + H+ + NADH <-> Glycerol + NAD+  (cytosol)
   Genes: WP_000643938.1 or IEC_RS07310 or WP_000645240.1 or WP_001215031.1 or IEC_RS17720 or IEC_RS09090 or WP_001158488.1

5. alcohol dehydrogenase (butanol), EC 1.1.1.-
   butanol + NAD+ <-> Butanal + H+ + NADH  (cytosol)
   Genes: (IEC_RS14100 or WP_001179084.1) and unknown gene

6. S lactate acetaldehyde lyase formate forming
   L-lactate -> Acetaldehyde + Formate  (cytosol)
   Genes: IEC_RS05280

7. acetaldehyde dehydrogenase (acetylating), EC 1.2.1.10
   Acetaldehyde + CoA + NAD+ <-> Acetyl-CoA + H+ + NADH  (cytosol)
   Genes: IEC_RS17720

8. Acetyl-CoA:carbon-dioxide ligase (ADP-forming), EC 6.4.1.2
   Acetyl-CoA + Carboxybiotin-carboxyl-carrier protein -> Holocarboxylase (biotin covalent bound to Lys residue of apoC) + Malonyl-CoA  (cytosol)
   Genes: (IEC_RS11505 or IEC_RS18785) and IEC_RS18790

9. phosphotransacetylase, EC 2.3.1.8
   Acetyl-CoA + phosphate <-> Acetyl phosphate + CoA  (cytosol)
   Genes: IEC_RS22645 or WP_000067220.1

10. acetate kinase, EC 2.7.2.1
   Acetate + ATP <-> Acetyl phosphate + ADP  (cytosol)
   Genes: IEC_RS18970 or WP_000034585.1

11. L-Lactate dehydrogenase, irreversible
   2 Ferricytochrome c + L-lactate -> 2 Ferrocytochrome C + 2 H+ + Pyruvate  (cytosol)
   Genes: IEC_RS20245 or WP_000715319.1 or IEC_RS05610 or WP_000715347.1 or WP_000828231.1 or IEC_RS20865

12. 2-aceto-2-hydroxybutanoate synthase, EC 2.2.1.6
   2-Oxobutanoate + H+ + Pyruvate -> (S)-2-Aceto-2-hydroxybutanoate + CO2  (cytosol)
   Genes: WP_000103539.1 or WP_000019908.1 or WP_000095847.1 or WP_000392596.1

13. D-Lactate Dehydrogenase, EC 1.1.1.28
   D-lactate + NAD+ <-> H+ + NADH + Pyruvate  (cytosol)

14. pyruvate formate lyase, EC 2.3.1.54
   CoA + Pyruvate -> Acetyl-CoA + Formate  (cytosol)
   Genes: IEC_RS25525 or IEC_RS25530

15. pyruvate oxidase, EC 1.2.2.2
   H2O + Pyruvate + Ubiquinone-8 -> Acetate + CO2 + Ubiquinol-8  (cytosol)
   Genes: IEC_RS07855

16. Pyrophosphate:acetate phosphotransferase
   Acetate + Diphosphate -> Acetyl phosphate + phosphate  (cytosol)
   Genes: WP_000113959.1 or IEC_RS25110

17. pyruvate decarboxylase, EC 4.1.1.1
   H+ + Pyruvate -> Acetaldehyde + CO2  (cytosol)
   Genes: IEC_RS08275 or IEC_RS08275

18. pyruvate oxidase, EC 1.2.3.3
   H+ + O2 + phosphate + Pyruvate -> Acetyl phosphate + CO2 + Hydrogen peroxide  (cytosol)
   Genes: WP_000467253.1

19. L-Lactate dehydrogenase (ubiquinone), EC 1.1.2.3
   L-lactate + Ubiquinone-8 -> Pyruvate + Ubiquinol-8  (cytosol)
   Genes: WP_000715347.1 or IEC_RS05610 or WP_000715319.1 or IEC_RS20245 or IEC_RS20865 or WP_000828231.1

20. L-Lactate dehydrogenase (menaquinone), EC 1.1.2.3
   L-lactate + Menaquinone 8 -> Menaquinol 8 + Pyruvate  (cytosol)
   Genes: WP_000828231.1 or IEC_RS20865 or IEC_RS20245 or IEC_RS05610 or WP_000715319.1 or WP_000715347.1

21. Malic Enzyme (NADP), EC 1.1.1.40
   L-malate + NADP+ -> CO2 + NADPH + Pyruvate  (cytosol)
   Genes: IEC_RS25955 or IEC_RS18800

22. Methylglyoxal Synthase, EC 4.2.3.3
   Dihydroxyacetone phosphate -> methylglyoxal + phosphate  (cytosol)
   Genes: WP_000684758.1 or IEC_RS03905

23. Lactoylglutathione Lyase, EC 4.4.1.5
   Reduced glutathione + methylglyoxal -> (R)-S-lactoylglutathionate(1-)  (cytosol)
   Genes: IEC_RS21780 or IEC_RS11485 or IEC_RS29075 or IEC_RS00510

24. Hydroxyacylglutathione Hydrolase, EC 3.1.2.6
   H2O + (R)-S-lactoylglutathionate(1-) -> Reduced glutathione + H+ + D-lactate  (cytosol)
   Genes: IEC_RS16555

Subsystem: Pyruvate metabolism